Glycerol and Glycerol-3-phosphate Uptake and Utilization in an organism or community that the file does not name
Subsystem of MEint885Balanced (celawson87/reverseEcology), a genome-scale metabolic model of an organism or community that the file does not name. It holds 4 reactions and 2 genes.

- H2O + Glycerophosphoethanolamine -> Glycerol-3-phosphate + Aminoethanol in the cytoplasm. sn-Glycero-3-phosphoethanolamine glycerophosphohydrolase (EC 3.1.4.2, 3.1.4.46), encoded by kb|g.236093.CDS.735.
- H2O [cytoplasm] + ATP [cytoplasm] + Glycerol-3-phosphate [extracellular] -> H+ [cytoplasm] + Phosphate [cytoplasm] + ADP [cytoplasm] + Glycerol-3-phosphate [cytoplasm]. sn-Glycerol ABC transport (EC 3.6.3.20, 7.6.2.j), encoded by kb|g.236093.CDS.629.
- H2O + Glycerophosphoglycerol -> Glycerol-3-phosphate + Glycerol in the cytoplasm. Glycerophosphodiester phosphodiesterase (Glycerophosphoglycerol) (EC 3.1.4.46), encoded by kb|g.236093.CDS.735.
- H2O + Glycerophosphocholine -> Glycerol-3-phosphate + Choline in the cytoplasm. sn-Glycero-3-phosphocholine glycerophosphohydrolase (EC 3.1.4.2, 3.1.4.46), encoded by kb|g.236093.CDS.735.